N-glycan synthesis in Mus musculus
Subsystem of Mus musculus (SchroederLabWSU/ecMMU1868-TPS), a genome-scale metabolic model of Mus musculus. It holds 20 reactions and 5 genes.

1. Dolichol-phosphate phosphohydrolase, human (uterus) (DOLPH_Uer)
   0.1 Dolichyl Phosphate [endoplasmic_reticulum] + Water [endoplasmic_reticulum] + 0.247127 prot_A0A2R8VJX4 [cytoplasm] → 0.1 Dolichol, Human Uterine Homolog [endoplasmic_reticulum] + Orthophosphate [endoplasmic_reticulum]
   Genes: Alg10
   MetaNetX MNXR142812

2. Dolichol diffusion, human (uterus) (DOLICHOL_Uter)
   0.1 Dolichol, Human Uterine Homolog [endoplasmic_reticulum] → 0.1 Dolichol, Human Uterine Homolog [cytoplasm]
   MetaNetX MNXR142800

3. Dolichol diffusion, human (uterus) (reversible) (DOLICHOL_Uter_REV)
   0.1 Dolichol, Human Uterine Homolog [cytoplasm] → 0.1 Dolichol, Human Uterine Homolog [endoplasmic_reticulum]
   MetaNetX MNXR142800

4. Dolichol kinase, human (uterus) (DOLK_U)
   Cytidine-5'-Triphosphate + 0.1 Dolichol, Human Uterine Homolog + 0.912804 prot_standard → Cytidine-5'-DIphosphate + 0.1 Dolichyl Phosphate + Proton  (cytoplasm)
   MetaNetX MNXR142802

5. Dolichyl-phosphate D-mannosyltransferase (uterus) (DOLPMT_U)
   0.1 Dolichyl Phosphate + Guanosine-Diphosphate-Alpha-D-Mannose + 8136.11 prot_A2BDX2 + 4316.67 prot_E0CXW3 + 3520.49 prot_Q9D1Q4 → 0.1 Dolichyl Phosphate D-Mannose, Human Uterine Homolog + Guanosine-5'-Diphosphate  (cytoplasm)
   Genes: Dpm3 and Dpm2 and Dpm1
   MetaNetX MNXR142822

6. Dolichol-phosphate mannose flippase (uterus) (DOLMANP_Uter)
   0.1 Dolichyl Phosphate D-Mannose, Human Uterine Homolog [cytoplasm] → 0.1 Dolichyl Phosphate D-Mannose, Human Uterine Homolog [endoplasmic_reticulum]
   MetaNetX MNXR142804

7. Dolichol phosphate flippase (uterus) (DOLP_Uter)
   0.1 Dolichyl Phosphate [endoplasmic_reticulum] → 0.1 Dolichyl Phosphate [cytoplasm]
   MetaNetX MNXR142824

8. Trans,trans,cis-geranylgeranyl diphosphate synthase (FT), EC 2.5.1.-
   Farnesyl Diphosphate + Isopentenyl Diphosphate + 0.912804 prot_standard → Diphosphate + Trans,Trans,Cis-Geranylgeranyl Diphosphate  (cytoplasm)
   MetaNetX MNXR99666

9. Geranylgeranyltransferase (liver) (GGT_L)
   17.6 Isopentenyl Diphosphate + 0.912804 prot_standard + Trans,Trans,Cis-Geranylgeranyl Diphosphate → 0.1 Dehydrodolichol Diphosphate, Human Liver Homolog + 17.6 Diphosphate  (cytoplasm)
   MetaNetX MNXR143127

10. Dehydrodolichol diphosphate phosphatase (liver) (DEDOLP1_L)
   0.1 Dehydrodolichol Diphosphate, Human Liver Homolog + Water + 0.912804 prot_standard → 0.1 Dehydrodolichol Phosphate, Human Liver Homolog + Proton + Orthophosphate  (cytoplasm)
   MetaNetX MNXR142726

11. Dehydrodolichol phosphate phosphatase (liver) (DEDOLP2_L)
   0.1 Dehydrodolichol Phosphate, Human Liver Homolog + Water + 0.912804 prot_standard → 0.1 Dehydrodolichol, Human Liver Homolog + Orthophosphate  (cytoplasm)
   MetaNetX MNXR142728

12. Dehydrodolichol reductase (liver) (DEDOLR_L)
   0.1 Dehydrodolichol, Human Liver Homolog + Proton + Nicotinamide Adenine Dinucleotide Phosphate - Reduced + 0.912804 prot_standard → 0.1 Dolichol, Human Liver Homolog + Nicotinamide Adenine Dinucleotide Phosphate  (cytoplasm)
   MetaNetX MNXR142730

13. Dolichol diffusion, human (liver) (reversible) (DOLICHOL_Lter_REV)
   0.1 Dolichol, Human Liver Homolog [cytoplasm] → 0.1 Dolichol, Human Liver Homolog [endoplasmic_reticulum]
   MetaNetX MNXR142799

14. Dolichol diffusion, human (liver) (DOLICHOL_Lter)
   0.1 Dolichol, Human Liver Homolog [endoplasmic_reticulum] → 0.1 Dolichol, Human Liver Homolog [cytoplasm]
   MetaNetX MNXR142799

15. Dolichol kinase, human (liver) (DOLK_L)
   Cytidine-5'-Triphosphate + 0.1 Dolichol, Human Liver Homolog + 0.912804 prot_standard → Cytidine-5'-DIphosphate + 0.1 Dolichyl Phosphate + Proton  (cytoplasm)
   MetaNetX MNXR142801

16. UDPglucose:dolichyl-phosphate beta-D-glucosyltransferase (liver) (UDPDOLPT_L)
   0.1 Dolichyl Phosphate + 48.1746 prot_D6RCG2 + Uridine-5'-Diphosphate-Glucose → 0.1 Dolichyl Beta-D-Glucosyl Phosphate, Human Liver Homolog + Uridine Diphosphate  (cytoplasm)
   Genes: Alg5
   MetaNetX MNXR143424

17. Dolichyl beta-D-glucosyl phosphate flippase (liver) (DOLGLCP_Lter)
   0.1 Dolichyl Beta-D-Glucosyl Phosphate, Human Liver Homolog [cytoplasm] → 0.1 Dolichyl Beta-D-Glucosyl Phosphate, Human Liver Homolog [endoplasmic_reticulum]
   MetaNetX MNXR142795

18. Dolichyl-beta-D-glucosyl-phosphate dolichylphosphohydrolase (liver) (DOLGPP_Ler)
   0.1 Dolichyl Beta-D-Glucosyl Phosphate, Human Liver Homolog [endoplasmic_reticulum] + Water [endoplasmic_reticulum] + 0.912804 prot_standard [cytoplasm] → 0.1 Dolichyl Phosphate [endoplasmic_reticulum] + D-Glucose [endoplasmic_reticulum] + Proton [endoplasmic_reticulum]
   MetaNetX MNXR142797

19. Dolichol-phosphate phosphohydrolase, human (liver) (DOLPH_Ler)
   0.1 Dolichyl Phosphate [endoplasmic_reticulum] + Water [endoplasmic_reticulum] + 0.247127 prot_A0A2R8VJX4 [cytoplasm] → 0.1 Dolichol, Human Liver Homolog [endoplasmic_reticulum] + Orthophosphate [endoplasmic_reticulum]
   Genes: Alg10
   MetaNetX MNXR142811

20. Dolichol phosphate flippase (liver) (DOLP_Lter)
   0.1 Dolichyl Phosphate [endoplasmic_reticulum] → 0.1 Dolichyl Phosphate [cytoplasm]
   MetaNetX MNXR142823